Trans-cinnamate degradation, trans-cinnamate => acetyl-CoA in an organism or community that the file does not name
Subsystem of kegg_model (ArnaudBelcour/kegg2bipartitegraph), a genome-scale metabolic model of an organism or community that the file does not name. It holds 9 reactions and 17 genes.

1. 4-hydroxy-2-oxopentanoate pyruvate-lyase (acetaldehyde-forming)
   Acetaldehyde + Pyruvate → 4-Hydroxy-2-oxopentanoate  (cytosol)
   Genes: K01666 or K18365

2. acetaldehyde:NAD+ oxidoreductase (CoA-acetylating)
   Acetaldehyde + CoA + NAD+ → Acetyl-CoA + NADH + H+  (cytosol)
   Genes: K00132 or K04021 or K04072 or K04073 or K18366

3. rxn04596
   trans-Cinnamate → trans-3-Hydroxycinnamate  (cytosol)

4. (2E)-3-(3-hydroxyphenyl)prop-2-enoate,NADH:oxygen oxidoreductase (2-hydroxylating)
   trans-3-Hydroxycinnamate + Oxygen + NADH + H+ → trans-2,3-Dihydroxycinnamate + H2O + NAD+  (cytosol)
   Genes: K05712

5. (2E)-3-(2,3-dihydroxyphenyl)prop-2-enoate:oxygen 1,2-oxidoreductase (decyclizing)
   trans-2,3-Dihydroxycinnamate + Oxygen → 2-Hydroxy-6-ketononatrienedioate  (cytosol)
   Genes: K05713

6. (2Z,4E,7E)-2-hydroxy-6-oxonona-2,4,7-triene-1,9-dioate fumarylhydrolase
   2-Hydroxy-6-ketononatrienedioate + H2O → 2-Hydroxy-2,4-pentadienoate + Fumarate  (cytosol)
   Genes: K05714

7. 4-hydroxy-2-oxopentanoate hydro-lyase (2-oxopent-4-enoate-forming)
   2-Hydroxy-2,4-pentadienoate + H2O → 4-Hydroxy-2-oxopentanoate  (cytosol)
   Genes: K02554 or K18364

8. trans-cinnamate,NADH:oxygen oxidoreductase (2,3-hydroxylating)
   trans-Cinnamate + Oxygen + NADH + H+ → cis-3-(3-Carboxyethenyl)-3,5-cyclohexadiene-1,2-diol + NAD+  (cytosol)
   Genes: K00529 or K05708 or K05709 or K05710

9. (2E)-3-(cis-5,6-dihydroxycyclohexa-1,3-dien-1-yl)prop-2-enoate:NAD+ oxidoreductase
   cis-3-(3-Carboxyethenyl)-3,5-cyclohexadiene-1,2-diol + NAD+ → trans-2,3-Dihydroxycinnamate + NADH + H+  (cytosol)
   Genes: K05711

Genes: K02554, K18364, K05713, K05712, K01666, K18365, K05711, K00132, K04021, K04072, K04073, K18366, K05714, K00529, K05708, K05709, K05710